Brevundimonas-naejangsanensis (paromita98/RECONSTRUCTION-OF-GENOME-SCALE-METABOLIC-MODEL): tetracenomycin C biosynthesis
Organism: Brevundimonas naejangsanensis
3 reactions and 4 genes.

- H+ + Malonyl-CoA => CO2 + Acetyl-CoA in the cytosol. malonyl-CoA carboxy-lyase (acetyl-CoA-forming) (EC 4.1.1.9), encoded by NZ_CP032707_1_2507334_2506066 or NZ_CP032707_1_32510_31239.
- Methylmalonyl-CoA => CO2 + Propionyl-CoA in the cytosol. Methylmalonyl-CoA carboxy-lyase (EC 4.1.1.9), encoded by NZ_CP032707_1_2507334_2506066 or NZ_CP032707_1_32510_31239.
- H+ + L-methylmalonyl-CoA => CO2 + Propionyl-CoA in the cytosol. methylmalonyl-CoA carboxy-lyase (EC 4.1.1.9), encoded by NZ_CP032707_1_150267_148747 or NZ_CP032707_1_2078065_2079654 or NZ_CP032707_1_2507334_2506066 or NZ_CP032707_1_32510_31239.